One subsystem of AGORA2 Bacillus cereus m1293, a genome-scale metabolic model of Bacillus cereus m1293, version 2.01: 7 reactions and 16 genes.

- 4-hydroxybenzoate + H+ ⇌ CO2 + Phenol in the cytosol. 4 hydroxybenzoate carboxy lyase phenol forming, encoded by BCERE0001_RS20710 or WP_001254995.1.
- Aryl dialkyl phosphate + H2O ⇌ Dialkyl phosphate + H+ + Phenol in the cytosol. Aryl dialkyl phosphate hydrolase, encoded by WP_000687359.1 or BCERE0001_RS06330.
- 4-nitrophenyl phosphate(2-) + H2O → H+ + phosphate + 4-Hydroxynitrobenzene, p-Nitrophenol in the cytosol. 4-Nitrophenyl phosphate phosphohydrolase (EC 3.1.3.1, 3.1.3.2, 3.1.3.41), encoded by WP_000497801.1 or WP_000435019.1 or WP_000714927.1 or WP_000454757.1 or BCERE0001_RS20670 or BCERE0001_RS14015 or WP_000434856.1 or WP_000418914.1.
- 4-Aminobenzoate + 2 H+ + NADPH + O2 → 4-Aminophenol + CO2 + H2O + NADP+ in the cytosol. 4-aminobenzoate,NADPH:oxygen oxidoreductase (1-hydroxylating, decarboxylating), encoded by BCERE0001_RS12015 or BCERE0001_RS09665.
- 4-Aminobenzoate + 2 H+ + NADH + O2 → 4-Aminophenol + CO2 + H2O + NAD+ in the cytosol. 4-aminobenzoate,NADH:oxygen oxidoreductase (1-hydroxylating, decarboxylating), encoded by BCERE0001_RS12015 or BCERE0001_RS09665.
- Benzamide + H2O → benzoate + Ammonium in the cytosol. Acylamide aminohydrolase (EC 3.5.1.4), encoded by BCERE0001_RS18925.
- Digallate + H2O ⇌ 2 Gallate + H+ in the cytosol. Digallate acylhydrolase, encoded by WP_000594896.1.

Genes: BCERE0001_RS20710, WP_001254995.1, WP_000497801.1, WP_000435019.1, WP_000714927.1, WP_000454757.1, BCERE0001_RS20670, BCERE0001_RS14015, WP_000434856.1, WP_000418914.1, BCERE0001_RS12015, BCERE0001_RS09665, WP_000687359.1, BCERE0001_RS06330, BCERE0001_RS18925, WP_000594896.1

Subsystem: Aminobenzoate degradation